# Cardiolipin Biosynthesis CL(i-12:0/a-15:0/19:0/25:0) (SMP0414915)

Organism: Mus musculus
Category: Metabolite Pathway / Metabolic

## Summary
Cardiolipin (CL) is an important component of the inner mitochondrial membrane where it constitutes about 20% of the total lipid composition. It is essential for the optimal function of numerous enzymes that are involved in mitochondrial energy metabolism (Wikipedia). Cardiolipin biosynthesis occurs mainly in the mitochondria, but there also exists an alternative synthesis route for CDP-diacylglycerol that takes place in the endoplasmic reticulum. This second route may supplement this pathway. All membrane-localized enzymes are coloured dark green in the image. First, dihydroxyacetone phosphate (or glycerone phosphate) from glycolysis is used by the cytosolic enzyme glycerol-3-phosphate dehydrogenase [NAD(+)] to synthesize sn-glycerol 3-phosphate. Second, the mitochondrial outer membrane enzyme glycerol-3-phosphate acyltransferase esterifies an acyl-group to the sn-1 position of sn-glycerol 3-phosphate to form 1-acyl-sn-glycerol 3-phosphate (lysophosphatidic acid or LPA). Third, the enzyme 1-acyl-sn-glycerol-3-phosphate acyltransferase converts LPA into phosphatidic acid (PA or 1,2-diacyl-sn-glycerol 3-phosphate) by esterifying an acyl-group to the sn-2 position of the glycerol backbone. PA is then transferred to the inner mitochondrial membrane to continue cardiolipin synthesis. Fourth, magnesium-dependent phosphatidate cytidylyltransferase catalyzes the conversion of PA into CDP-diacylglycerol. Fifth, CDP-diacylglycerol--glycerol-3-phosphate 3-phosphatidyltransferase synthesizes phosphatidylglycerophosphate (PGP). Sixth, phosphatidylglycerophosphatase and protein-tyrosine phosphatase dephosphorylates PGP to form phosphatidylglycerol (PG). Last, cardiolipin synthase catalyzes the synthesis of cardiolipin by transferring a phosphatidyl group from a second CDP-diacylglycerol to PG. It requires a divalent metal cation cofactor.

## References
PMID 3027100, PMID 3755721, PMID 3015943, PMID 1721057, PMID 16682971, PMID 16141072